AGORA2 Campylobacter coli 1148: Glutamate metabolism
Organism: Campylobacter coli 1148
10 reactions and 12 genes.

- D-Glutamate <=> 5-Oxo-D-proline + H2O in the cytosol. D-Glutamate hydro-lyase (cyclizing), encoded by CCO25_RS02430.
- D-Glutamate <=> L-glutamate in the cytosol. glutamate racemase (EC 5.1.1.3), encoded by 887292.3.1062.peg.
- 2-Oxoglutarate + L-alanine <=> L-glutamate + Pyruvate in the cytosol. L-Alanine Transaminase (EC 2.6.1.2), no gene assigned.
- ATP + L-glutamate + H+ <=> ADP + L-Glutamyl 1-phosphate in the cytosol. ATP:L-glutamate 1-phosphotransferase, encoded by WP_002800023.1 or CCO25_RS02995.
- ATP + L-glutamate + Ammonium => ADP + L-glutamine + H+ + phosphate in the cytosol. Glutamine Synthetase (EC 6.3.1.2), encoded by 887292.3.797_18.peg.
- 2 L-glutamate + NADP+ <=> 2-Oxoglutarate + L-glutamine + H+ + NADPH in the cytosol. L-Glutamate:NADP+ oxidoreductase (transaminating) (EC 1.4.1.13), encoded by CCO25_RS07570 and CCO25_RS07565.
- 2-Oxoglutarate + L-glutamine + H+ + NADH => 2 L-glutamate + NAD+ in the cytosol. glutamate synthase (NADH2) (EC 1.4.1.13), encoded by 887292.3.234_2.peg or 887292.3.235_1.peg.
- L-glutamate + H+ => 4-Aminobutanoate + CO2 in the cytosol. Glutamate Decarboxylase (EC 4.1.1.15), encoded by speA or CCO25_RS01110.
- 1-Pyrroline-5-carboxylate + 2 H2O + NAD+ => L-glutamate + H+ + NADH in the cytosol. 1-pyrroline-5-carboxylate dehydrogenase (EC 1.5.1.12), encoded by CCO25_RS06145.
- L-Glutamate 5-semialdehyde + H2O + NAD+ => L-glutamate + 2 H+ + NADH in the cytosol. 1-pyrroline-5-carboxylate dehydrogenase (EC 1.5.1.12), encoded by CCO25_RS06145.

Genes: WP_002800023.1, CCO25_RS02995, 887292.3.797_18.peg, speA, CCO25_RS01110, CCO25_RS02430, CCO25_RS07570, CCO25_RS07565, 887292.3.1062.peg, 887292.3.234_2.peg, 887292.3.235_1.peg, CCO25_RS06145